1196162.3 (emmamglass/PATHGENN): Drug metabolism - other enzymes
Organism: Listeria monocytogenes serotype 4b str. 10-0809
5 reactions and 10 genes.
The model file names no subsystems; reactions are grouped by the subsystem or pathway that their identifiers have in BiGG, VMH, KEGG or MetaCyc, so a group may be only a fragment of its pathway.
The model names genes by KEGG entries, such as halp:DOS48_04445. These are probably homologs, not this organism's own genes.

1. 6-thioinosine 5'-monophosphate:NAD+ oxidoreductase (rxn11768_c), EC 1.1.1.205
   6-Thioinosine 5'-monophosphate + H2O + NAD <=> 6-Thioxanthine 5'-monophosphate + NADH + H+  (cytosol)
   Genes: halp:DOS48_04445 or lmf:LMOf2365_0150 or kcr:Kcr_1078 or lmo:lmo2758

2. 6-Thioxanthine 5'-Monophosphate:L-Glutamine Amido-Ligase (Amp-Forming) (rxn11772_c), EC 6.3.5.2
   H2O + ATP + L-Glutamine + 6-Thioxanthine 5'-monophosphate <=> 6-Thioguanosine monophosphate + PPi + AMP + L-Glutamate + 3 H+  (cytosol)
   Genes: lmf:LMOf2365_1110 or lpp:lpp2859

3. ATP:5-fluorouridine 5'-phosphotransferase (rxn11760_c), EC 2.7.1.48
   5-Fluorouridine + ATP <=> 5-Fluorouridine monophosphate + ADP + H+  (cytosol)
   Genes: lmf:LMOf2365_1516

4. 5'-deoxy-5-fluorocytidine aminohydrolase (rxn11749_c), EC 3.5.4.5
   5'-Deoxy-5-fluorocytidine + H2O + H+ <=> Doxifluridine + NH3  (cytosol)
   Genes: lmo:lmo1463 or sagp:V193_04415

5. ATP:5-fluorodeoxyuridine 5'-phosphotransferase (rxn11761_c), EC 2.7.1.21
   Floxuridine + ATP <=> 5-Fluorodeoxyuridine monophosphate + ADP + H+  (cytosol)
   Genes: lmf:LMOf2365_2517

Genes: halp:DOS48_04445, lmf:LMOf2365_0150, kcr:Kcr_1078, lmo:lmo2758, lmf:LMOf2365_1516, lmo:lmo1463, sagp:V193_04415, lmf:LMOf2365_2517, lmf:LMOf2365_1110, lpp:lpp2859